Aminosugar metabolism in Bacillus subtilis subsp subtilis str BSP1
Subsystem of AGORA2 Bacillus subtilis subsp subtilis str BSP1, a genome-scale metabolic model of Bacillus subtilis subsp subtilis str BSP1, version 2.01. It holds 12 reactions and 14 genes.

- N-acetyl-D-glucosamine 6-phosphate(2-) + Water => Acetate + D-Glucosamine 6-phosphate in the cytosol. N-Acetylglucosamine-6-Phosphate Deacetylase (EC 3.5.1.25), encoded by A7A1_RS03205.
- D-Glucosamine 6-phosphate + Water => D-Fructose 6-phosphate + Ammonium in the cytosol. Glucosamine-6-Phosphate Deaminase (EC 3.5.99.6), encoded by A7A1_RS03200 or A7A1_RS19390.
- D-Fructose 6-phosphate + L-glutamine => D-Glucosamine 6-phosphate + L-glutamate in the cytosol. Glutamine-Fructose-6-Phosphate Transaminase (EC 2.6.1.16), encoded by A7A1_RS19615 or A7A1_RS19670.
- N,N-diacetylchitobiose + Water <=> 2 N-acetyl-D-glucosamine in the cytosol. Hexosaminidase (EC 3.2.1.52), encoded by A7A1_RS19755.
- CDPglucose => CDP-4-dehydro-6-deoxy-D-glucose + Water in the cytosol. CDPglucose 4,6-hydro-lyase (EC 4.2.1.45), encoded by A7A1_RS16830.
- N-Acetyl-D-glucosamine 1-phosphate + proton + UTP => Diphosphate + UDP-N-acetyl-alpha-D-glucosamine(2-) in the cytosol. UDP-N-Acetylglucosamine Diphosphorylase (EC 2.7.7.23), encoded by A7A1_RS20515 and A7A1_RS20515.
- UDP-N-acetyl-alpha-D-glucosamine(2-) <=> UDP-N-acetyl-D-mannosamine in the cytosol. UDP-N-acetylglucosamine 2-epimerase (EC 5.1.3.14), encoded by A7A1_RS02870.
- UDP-N-acetyl-D-mannosamine + Undecaprenyl diphospho N-acetyl-glucosamine <=> N-Acetyl-beta-D-mannosaminyl-1,4-N-acetyl-D- glucosaminyldiphosphoundecaprenol + proton + UDP in the cytosol. beta-1,4-N-acetylmannosaminyltransferase (EC 2.4.1.187), encoded by A7A1_RS02815.
- Water + UDP-N-acetyl-alpha-D-glucosamine(2-) <=> N-acetyl-D-mannosamine + proton + UDP in the cytosol. UDP-N-acetyl-D-glucosamine 2-epimerase (Hydrolysis) (EC 3.2.1.183, 5.1.3.14, 5.1.3.7), encoded by A7A1_RS02870.
- N-acetyl-D-mannosamine + ATP => N-acetyl-D-mannosamine 6-phosphate(2-) + ADP + proton in the cytosol. N-Acetyl-D-Mannosamine Kinase (EC 2.7.1.60), encoded by A7A1_RS10555.
- UDP-N-acetyl-alpha-D-glucosamine(2-) <=> UDP-N-acetyl-D-galactosamine(2-) in the cytosol. UDP-N-Acetylglucosamine 4-Epimerase (EC 5.1.3.7), encoded by A7A1_RS01145.
- Phosphoenolpyruvate + UDP-N-acetyl-alpha-D-glucosamine(2-) <=> hydrogenphosphate + UDP-N-acetyl-3-O-(1-carboxyvinyl)-D-glucosamine in the cytosol. UDP-N-acetylglucosamine 1-carboxyvinyltransferase (EC 2.5.1.7), encoded by A7A1_RS02245 or A7A1_RS02065.

Genes: A7A1_RS03205, A7A1_RS19755, A7A1_RS10555, A7A1_RS16830, A7A1_RS03200, A7A1_RS19390, A7A1_RS19615, A7A1_RS19670, A7A1_RS02815, A7A1_RS02870, A7A1_RS01145, A7A1_RS02245, A7A1_RS02065, A7A1_RS20515